blankName (saracardoso/Metabolic_Models): Glycerophospholipid metabolism
Organism: Homo sapiens
94 reactions and 109 genes.

1. MAR00448, EC 2.7.1.30
   ATP + glycerol -> ADP + H+ + sn-glycerol-3-phosphate  (mitochondria)
   Genes: GK5 or GK2 or GK or GK3
   Evidence: PMID 6316940
   KEGG R00847; MetaNetX MNXR100348

2. MAR00579, EC 2.3.1.15
   sn-glycerol-3-phosphate + acyl-CoA pool -> CoA + 1-acylglycerol-3P pool  (mitochondria)
   Genes: GPAM or GPAT3 or GPAT4 or GPAT2
   Evidence: PMID 12573444, 17170135, 17389595
   KEGG R00851

3. MAR00580, EC 2.3.1.51
   1-acylglycerol-3P pool + acyl-CoA pool -> CoA + phosphatidate-CL pool  (mitochondria)
   Genes: ABHD5 or AGPAT4 or MBOAT2 or AGPAT5 or AGPAT3 or AGPAT2 or MBOAT1 or LCLAT1 or AGPAT1
   Evidence: PMID 16620771
   KEGG R02241

4. MAR00581, EC 2.7.7.41
   CTP + H+ + phosphatidate-CL pool -> CDP-diacylglycerol-CL pool + PPi  (mitochondria)
   Genes: CDS2 or CDS1
   Evidence: PMID 1330695, 9115637

5. MAR00582, EC 2.7.8.5
   CDP-diacylglycerol-CL pool + sn-glycerol-3-phosphate -> CMP + H+ + PGP-CL pool  (mitochondria)
   Genes: PGS1
   Evidence: PMID 10799718, 12531542, 566612

6. MAR00584, EC 3.1.3.27
   H2O + PGP-CL pool -> PG-CL pool + Pi  (mitochondria)
   Evidence: PMID 10799718, 12531542, 566612 Closed in the default model.

7. MAR00586, EC 2.7.8.-
   CDP-diacylglycerol-CL pool + PG-CL pool -> CL pool + CMP + H+  (mitochondria)
   Genes: CRLS1
   Evidence: PMID 10799718, 12531542, 1550861, 566612, 7833797
   KEGG R02030; MetaNetX MNXR96794

8. MAR00481, EC 1.1.1.8
   DHAP + H+ + NADH -> NAD+ + sn-glycerol-3-phosphate  (peroxisome)
   Genes: GPD1L or GPD1
   Evidence: PMID 17045662, 7772607
   KEGG R00842; MetaNetX MNXR99876 Closed in the default model.

9. MAR00589, EC 2.3.1.51
   1-acylglycerol-3P pool + acyl-CoA pool -> CoA + phosphatidate-LD-PC pool  (cytosol)
   Genes: ABHD5 or AGPAT4 or MBOAT2 or AGPAT5 or AGPAT3 or AGPAT2 or MBOAT1 or LCLAT1 or AGPAT1
   Evidence: PMID 16620771
   KEGG R02241

10. MAR00597, EC 3.1.3.4
   H2O + phosphatidate-LD-PC pool -> 1,2-diacylglycerol-LD-PC pool + Pi  (cytosol)
   Genes: PLPP1 or LPIN2 or PLPPR2 or PLPPR4 or PLPPR3 or LPIN3 or LPIN1 or PLPP2 or PLPP5 or PLPP3 or PLPP4
   Evidence: PMID 8403799, 9370313
   KEGG R02239

11. MAR00625, EC 2.7.8.2
   1,2-diacylglycerol-LD-PC pool + CDP-choline -> CMP + H+ + PC-LD pool  (cytosol)
   Genes: CHPT1 or CEPT1
   Evidence: PMID 3029085, 6295501
   MetaNetX MNXR96592

12. MAR00623, EC 2.7.8.29
   PC-LD pool + serine -> choline + PS-LD pool  (cytosol)
   Genes: PTDSS1
   Evidence: PMID 10718344, 10600531
   KEGG R07377

13. MAR00636, EC 2.7.1.32
   ATP + choline -> ADP + H+ + phosphocholine  (cytosol)
   Genes: CHKB or CHKA
   Evidence: PMID 11964179, 1618328, 199433, 9370318
   Rhea 12838, 12837; KEGG R01021; MetaNetX MNXR96702

14. MAR00638, EC 2.7.7.15
   CTP + H+ + phosphocholine -> CDP-choline + PPi  (cytosol)
   Genes: PCYT1B or PCYT1A
   Evidence: PMID 10480912, 2557076, 8385107, 9593753
   Rhea 18998, 18997; KEGG R01890; MetaNetX MNXR96686

15. MAR00468, EC 2.7.8.2
   1,2-diacylglycerol-bile-PC pool + CDP-choline -> bile-PC pool + CMP + H+  (cytosol)
   Genes: CHPT1 or CEPT1
   Evidence: PMID 3029085, 6295501
   MetaNetX MNXR96592

16. MAR08424, EC 3.1.3.75
   H2O + phosphocholine -> choline + Pi  (cytosol)
   Genes: PHOSPHO1
   Rhea 10493, 10492; KEGG R06871; MetaNetX MNXR96686 Closed in the default model.

17. MAR00640, EC 2.3.1.6
   acetyl-CoA + choline -> acetylcholine + CoA  (cytosol)
   Genes: CHAT
   Rhea 18822, 18821; KEGG R01023; MetaNetX MNXR96666 Closed in the default model.

18. MAR00641, EC 3.1.1.7, 3.1.1.8
   acetylcholine + H2O -> acetate + choline + H+  (cytosol)
   Genes: ACHE or BCHE
   Rhea 17562, 17561; KEGG R01026 Closed in the default model.

19. MAR00627, EC 4.1.1.65
   H+ + PS-LD pool -> CO2 + PE-LD pool  (cytosol)
   Genes: PISD
   KEGG R02055

20. MAR00622, EC 2.7.8.29
   PE-LD pool + serine -> ethanolamine + PS-LD pool  (cytosol)
   Genes: PTDSS2
   Evidence: PMID 15052332
   KEGG R07376; MetaNetX MNXR103291

21. MAR00647, EC 4.3.1.7
   ethanolamine -> acetaldehyde + H+ + NH3  (cytosol)
   KEGG R00749; MetaNetX MNXR97968 Closed in the default model.

22. MAR00648, EC 2.7.1.82
   ATP + ethanolamine -> ADP + ethanolamine-phosphate + H+  (cytosol)
   Genes: CHKB or CHKA or ETNK1 or ETNK2
   Evidence: PMID 216713, 9370318
   KEGG R01468; MetaNetX MNXR97969 Closed in the default model.

23. MAR00649, EC 3.1.3.75
   ethanolamine-phosphate + H2O -> ethanolamine + Pi  (cytosol)
   Genes: PHOSPHO1
   Evidence: PMID 14983068
   KEGG R06870; MetaNetX MNXR97976 Closed in the default model.

24. MAR00651, EC 2.7.7.14
   CTP + ethanolamine-phosphate + H+ -> CDP-ethanolamine + PPi  (cytosol)
   Genes: PCYT2
   Evidence: PMID 8385107
   Rhea 24593, 24592; KEGG R02038; MetaNetX MNXR102498

25. MAR00614, EC 2.7.8.1
   1,2-diacylglycerol-LD-PE pool + CDP-ethanolamine -> CMP + H+ + PE-LD pool  (cytosol)
   Genes: CEPT1 or SELENOI
   Evidence: PMID 17132865
   KEGG R02057; MetaNetX MNXR96611

26. MAR00642, EC 3.1.4.4
   H2O + PE-LD pool -> ethanolamine + H+ + phosphatidate-LD-PE pool  (cytosol)
   Genes: PLD1 or PLD3 or PLD2 or PLD4
   Evidence: PMID 1869526
   KEGG R02051 Closed in the default model.

27. MAR00598, EC 3.1.3.4
   H2O + phosphatidate-LD-PE pool -> 1,2-diacylglycerol-LD-PE pool + Pi  (cytosol)
   Genes: PLPP1 or LPIN2 or PLPPR2 or PLPPR4 or PLPPR3 or LPIN3 or LPIN1 or PLPP2 or PLPP5 or PLPP3 or PLPP4
   Evidence: PMID 8403799, 9370313
   KEGG R02239

28. MAR00643, EC 3.1.1.4
   H2O + PE-LD pool -> 1-acyl-PE pool + H+ + fatty acid pool  (cytosol)
   Genes: PLA2G10 or PLA2G3 or PLA2G4C or PLA2G4A or PLA2G2D or PLA2G12A or PLA2G5 or PLA2G12B or PLA2G2F or PLA2G4D or PLB1 or PLA2G4F or JMJD7-PLA2G4B or PLA2G1B or PLAAT3 or PLA2G6 or PLA2G2C or PLA2G4E or PLA2G2A or PLA2G2E or PLA2G4B
   KEGG R02053

29. MAR00644, EC 2.3.1.23
   1-acyl-PE pool + acyl-CoA pool -> CoA + PE-LD pool  (cytosol)
   Genes: LPCAT2 or LPCAT3 or LPCAT1 or LPCAT4
   KEGG R04480; MetaNetX MNXR108914 Closed in the default model.

30. MAR00653, EC 2.1.1.17
   PE-LD pool + SAM -> H+ + PE-NME-LD pool + SAH  (cytosol)
   Genes: PEMT
   KEGG R02056; MetaNetX MNXR107293

31. MAR00654, EC 2.1.1.17
   PE-NME-LD pool + SAM -> H+ + PPE-NME2-LD pool + SAH  (cytosol)
   Genes: PEMT
   Evidence: PMID 12431977
   KEGG R03424; MetaNetX MNXR103445

32. MAR00657, EC 2.1.1.17
   PPE-NME2-LD pool + SAM -> H+ + PC-LD pool + SAH  (cytosol)
   Genes: PEMT
   Evidence: PMID 12431977
   KEGG R01320; MetaNetX MNXR103938

33. MAR00629, EC 3.1.4.4
   H2O + PC-LD pool -> choline + H+ + phosphatidate-LD-PC pool  (cytosol)
   Genes: PLD1 or PLD3 or PLD2 or PLD4 or PLD6
   Evidence: PMID 10425394, 10818442, 1869526
   KEGG R01310 Closed in the default model.

34. MAR00630, EC 3.1.1.4
   H2O + PC-LD pool -> 2-lysolecithin pool + H+ + fatty acid pool  (cytosol)
   Genes: PLA2G10 or PLA2G3 or PLA2G4C or PLA2G4A or PLA2G2D or PLA2G12A or PLA2G5 or PLA2G12B or PLA2G2F or PLA2G4D or PLB1 or PLA2G4F or JMJD7-PLA2G4B or PLA2G1B or PLAAT3 or PLA2G6 or PLA2G2C or PLA2G4E or PLA2G2A or PLA2G2E or PLA2G4B
   Evidence: PMID 11275266, 14744027, 7356635
   KEGG R01315 Closed in the default model.

35. MAR00632, EC 2.3.1.23
   2-lysolecithin pool + acyl-CoA pool -> CoA + PC-LD pool  (cytosol)
   Genes: LPCAT2 or LPCAT3 or LPCAT1 or LPCAT4
   KEGG R01318; MetaNetX MNXR106921

36. MAR00634, EC 2.3.1.43
   cholesterol + PC-LD pool -> 2-lysolecithin pool + cholesterol-ester pool  (cytosol)
   Genes: LCAT
   Evidence: PMID 4335615, 4340992, 9829992
   KEGG R02114; MetaNetX MNXR107314, MNXR124321 Closed in the default model.

37. MAR00633, EC 3.1.1.5
   2-lysolecithin pool + H2O -> H+ + sn-glycerol-3-PC + fatty acid pool  (cytosol)
   Genes: LYPLA2 or PNPLA6 or PLA2G15 or LGALS13 or CLC or PLA2G4A or LYPLA1 or PNPLA7 or PNPLA8 or PLB1 or ASPG or CLCF1
   KEGG R02746 Closed in the default model.

38. MAR00635, EC 3.1.4.2
   H2O + sn-glycerol-3-PC -> choline + H+ + sn-glycerol-3-phosphate  (cytosol)
   Genes: GPCPD1
   KEGG R01030

39. MAR00483, EC 1.1.5.3
   sn-glycerol-3-phosphate [cytosol] + ubiquinone [mitochondria] -> DHAP [cytosol] + ubiquinol [mitochondria]
   Genes: GPD2
   Evidence: PMID 11955283, 2115809, 2923620, 3338458, 340460, 8401296, 8549872, 8579375, 9171333, 9244403, 9559543
   KEGG R00849; MetaNetX MNXR106713

40. MAR00478, EC 1.1.1.94
   DHAP + H+ + NADPH -> NADP+ + sn-glycerol-3-phosphate  (cytosol)
   Genes: GPD1
   Evidence: PMID 16460752
   Rhea 11094, 11092; KEGG R00844; MetaNetX MNXR99876 Closed in the default model.

41. MAR00482, EC 1.1.5.3
   FAD + sn-glycerol-3-phosphate -> DHAP + FADH2  (cytosol)
   Genes: GPD2
   KEGG R00848; MetaNetX MNXR99875

42. MAR00479, EC 1.1.1.8
   DHAP + H+ + NADH -> NAD+ + sn-glycerol-3-phosphate  (cytosol)
   Genes: GPD1L or GPD1
   Evidence: PMID 17045662, 7772607
   KEGG R00842; MetaNetX MNXR99876 Closed in the default model.

43. Phosphatidyl-CMP: Glycerophosphate Phosphatidyltransferase (MAR01615), EC 2.7.8.11
   sn-glycerol-3-phosphate + CDP-diacylglycerol-CL pool -> CMP + H+ + PGP-CL pool  (cytosol)
   Genes: PGS1
   Evidence: PMID 10799718
   MetaNetX MNXR102578 Closed in the default model.

44. Phosphatidylglycerol Phosphate Phosphatase (Homo Sapiens) (MAR01612), EC 3.1.3.27
   H2O + PGP-CL pool -> Pi + PG-CL pool  (cytosol)
   Genes: PTPMT1
   Evidence: PMID 10799718
   MetaNetX MNXR102585

45. Cardiolipin Synthase (Homo Sapiens) (MAR00129), EC 2.3.1.21
   PG-CL pool + CDP-diacylglycerol-CL pool -> CL pool + CMP + H+  (cytosol)
   Genes: CRLS1
   Evidence: PMID 10799718
   MetaNetX MNXR96795

46. MAR09805, EC 3.1.4.38
   H2O + sn-glycerol-3-PC -> glycerol + H+ + phosphocholine  (cytosol)
   Genes: ENPP6
   KEGG R02591; MetaNetX MNXR107601 Closed in the default model.

47. MAR00450, EC 2.7.1.30
   ATP + glycerol -> ADP + H+ + sn-glycerol-3-phosphate  (cytosol)
   Genes: GK5 or GK2 or GK or GK3
   Evidence: PMID 15845384, 6316940
   KEGG R00847; MetaNetX MNXR100348

48. Glycerophosphocholine Phosphodiesterase (MAR09951), EC 3.1.4.2
   H2O + sn-glycerol-3-PC -> choline + H+ + Glycerol 2-Phosphate  (cytosol)
   Genes: GPCPD1
   Evidence: PMID 182119, 3829393

49. MAR07597
   alkyl-glycerone-3-phosphate + 2 H+ + NADPH + fatty acid pool -> 2-acyl-1-alkyl-sn-glycero-3-phosphate + H2O + NADP+  (cytosol)
   MetaNetX MNXR95541

50. MAR00645, EC 3.1.1.5
   1-acyl-PE pool + H2O -> H+ + sn-glycerol-3-PE + fatty acid pool  (cytosol)
   Genes: LYPLA2 or PNPLA6 or PLA2G15 or LGALS13 or CLC or PLA2G4A or LYPLA1 or PNPLA7 or PNPLA8 or PLB1 or ASPG or CLCF1
   KEGG R03416

51. MAR00646, EC 3.1.4.2
   H2O + sn-glycerol-3-PE -> ethanolamine + H+ + sn-glycerol-3-phosphate  (cytosol)
   Genes: GPCPD1
   KEGG R01470; MetaNetX MNXR100411

52. MAR00615, EC 2.7.8.1
   1,2-diacylglycerol-LD-PS pool + CDP-ethanolamine -> CMP + H+ + PE-PS-LD pool  (cytosol)
   Genes: CEPT1 or SELENOI
   Evidence: PMID 17132865
   KEGG R02057; MetaNetX MNXR96611

53. MAR00616, EC 4.1.1.65
   CO2 + PE-PS-LD pool -> H+ + PS-LD pool  (cytosol)
   Genes: PISD
   Evidence: PMID 15052332, 6859873, 9211308
   KEGG R02055

54. MAR00660, EC 3.1.4.4
   H2O + PS-LD pool -> H+ + phosphatidate-LD-PS pool + serine  (cytosol)
   Genes: PLD1 or PLD3 or PLD2 or PLD4
   Evidence: PMID 11182251
   MetaNetX MNXR103867 Closed in the default model.

55. MAR00599, EC 3.1.3.4
   H2O + phosphatidate-LD-PS pool -> 1,2-diacylglycerol-LD-PS pool + Pi  (cytosol)
   Genes: PLPP1 or LPIN2 or PLPPR2 or PLPPR4 or PLPPR3 or LPIN3 or LPIN1 or PLPP2 or PLPP5 or PLPP3 or PLPP4
   Evidence: PMID 8403799, 9370313
   KEGG R02239

56. MAR04627, EC 2.1.1.103
   ethanolamine-phosphate + SAM -> H+ + N-methylethanolamine-phosphate + SAH  (cytosol)
   Genes: CYP27A1
   Evidence: PMID 2403362
   KEGG R02037; MetaNetX MNXR105345

57. MAR04838, EC 2.1.1.103
   N-methylethanolamine-phosphate + SAM -> 2 H+ + phosphodimethylethanolamine + SAH  (cytosol)
   Genes: CYP27A1
   Evidence: PMID 2403362
   KEGG R06868; MetaNetX MNXR105385

58. MAR04839, EC 2.1.1.103
   phosphodimethylethanolamine + SAM -> phosphocholine + SAH  (cytosol)
   Genes: CYP27A1
   Evidence: PMID 2403362
   KEGG R06869; MetaNetX MNXR105386

59. MAR00590, EC 2.3.1.51
   1-acylglycerol-3P pool + acyl-CoA pool -> CoA + phosphatidate-LD-PE pool  (cytosol)
   Genes: ABHD5 or AGPAT4 or MBOAT2 or AGPAT5 or AGPAT3 or AGPAT2 or MBOAT1 or LCLAT1 or AGPAT1
   Evidence: PMID 16620771
   KEGG R02241 Closed in the default model.

60. MAR00591, EC 2.3.1.51
   1-acylglycerol-3P pool + acyl-CoA pool -> CoA + phosphatidate-LD-PS pool  (cytosol)
   Genes: ABHD5 or AGPAT4 or MBOAT2 or AGPAT5 or AGPAT3 or AGPAT2 or MBOAT1 or LCLAT1 or AGPAT1
   Evidence: PMID 16620771
   KEGG R02241

61. MAR00592, EC 2.3.1.51
   1-acylglycerol-3P pool + acyl-CoA pool -> CoA + phosphatidate-LD-PI pool  (cytosol)
   Genes: ABHD5 or AGPAT4 or MBOAT2 or AGPAT5 or AGPAT3 or AGPAT2 or MBOAT1 or LCLAT1 or AGPAT1
   Evidence: PMID 16620771
   KEGG R02241 Closed in the default model.

62. MAR00600, EC 3.1.3.4
   H2O + phosphatidate-LD-PI pool -> 1,2-diacylglycerol-LD-PI pool + Pi  (cytosol)
   Genes: PLPP1 or LPIN2 or PLPPR2 or PLPPR4 or PLPPR3 or LPIN3 or LPIN1 or PLPP2 or PLPP5 or PLPP3 or PLPP4
   Evidence: PMID 8403799, 9370313
   KEGG R02239 Closed in the default model.

63. MAR00607, EC 2.7.7.41
   CDP-diacylglycerol-LD-PI pool + PPi <-> CTP + H+ + phosphatidate-LD-PI pool  (cytosol)
   Genes: CDS2 or CDS1
   Evidence: PMID 1330695, 9370329
   KEGG R01799

64. Phosphatidate Cytidylyltransferase (MAR00121), EC 2.7.7.41
   CTP + H+ + phosphatidate-LD-PI pool -> CDP-diacylglycerol-LD-PI pool + PPi  (cytosol)
   Genes: CDS2 or CDS1
   MetaNetX MNXR96563 Closed in the default model.

65. MAR00610, EC 2.7.8.11
   CDP-diacylglycerol-LD-PI pool + inositol -> CMP + H+ + PI pool  (cytosol)
   Genes: CDIPT
   Evidence: PMID 9370331
   KEGG R01802; MetaNetX MNXR96527

66. MAR00593, EC 2.3.1.51
   1-acylglycerol-3P pool + acyl-CoA pool -> CoA + phosphatidate-LD-SM pool  (cytosol)
   Genes: ABHD5 or AGPAT4 or MBOAT2 or AGPAT5 or AGPAT3 or AGPAT2 or MBOAT1 or LCLAT1 or AGPAT1
   Evidence: PMID 16620771
   KEGG R02241

67. MAR00601, EC 3.1.3.4
   H2O + phosphatidate-LD-SM pool -> 1,2-diacylglycerol-LD-SM pool + Pi  (cytosol)
   Genes: PLPP1 or LPIN2 or PLPPR2 or PLPPR4 or PLPPR3 or LPIN3 or LPIN1 or PLPP2 or PLPP5 or PLPP3 or PLPP4
   Evidence: PMID 8403799, 9370313
   KEGG R02239

68. MAR00594, EC 2.3.1.51
   1-acylglycerol-3P-bile-PC pool + acyl-CoA-bile-PC pool -> CoA + phosphatidate-bile-PC pool  (cytosol)
   Genes: ABHD5 or AGPAT4 or MBOAT2 or AGPAT5 or AGPAT3 or AGPAT2 or MBOAT1 or LCLAT1 or AGPAT1
   Evidence: PMID 16620771
   KEGG R02241

69. MAR00602, EC 3.1.3.4
   H2O + phosphatidate-bile-PC pool -> 1,2-diacylglycerol-bile-PC pool + Pi  (cytosol)
   Genes: PLPP1 or LPIN2 or PLPPR2 or PLPPR4 or PLPPR3 or LPIN3 or LPIN1 or PLPP2 or PLPP5 or PLPP3 or PLPP4
   Evidence: PMID 15258914, 17463059
   KEGG R02239

70. MAR00613, EC 2.7.8.11
   CDP-diacylglycerol-LD-PI pool + inositol -> CMP + H+ + PI pool  (endoplasmic reticulum)
   Genes: CDIPT
   Evidence: PMID 9370331
   KEGG R01802

71. MAR07591, EC 1.1.1.2
   NADP+ + 1-acylglycerol-3P pool <-> acylglycerone-phosphate + H+ + NADPH  (cytosol)
   Genes: AKR1A1
   Evidence: PMID 7669785
   KEGG R02756

72. MAR07594, EC 2.5.1.26
   acylglycerone-phosphate + Hydroxy Alkyl Chain -> alkyl-glycerone-3-phosphate + H+ + fatty acid pool  (peroxisome)
   Genes: AGPS
   KEGG R04311; MetaNetX MNXR108801, MNXR95614

73. MAR07612, EC 3.1.1.47
   2-acetyl-1-alkyl-sn-glycero-3-phosphocholine + H2O -> 1-organyl-2-lyso-sn-glycero-3-phosphocholine + acetate + H+  (extracellular)
   Genes: PLA2G7
   KEGG R04452; MetaNetX MNXR102323, MNXR108896 Closed in the default model.

74. MAR07755, EC 2.7.1.29
   ATP + glycerone -> ADP + DHAP + H+  (extracellular)
   Genes: TKFC
   KEGG R01011; MetaNetX MNXR97361

75. MAR08362, EC 2.3.1.6
   acetylcholine + CoA -> acetyl-CoA + choline  (nucleus)
   Genes: CHAT
   Rhea 18824, 18821; KEGG R01023; MetaNetX MNXR96685 Closed in the default model.

76. MAR08421, EC 3.1.1.7, 3.1.1.8
   acetylcholine + H2O -> acetate + choline + H+  (extracellular)
   Genes: ACHE or BCHE
   Rhea 17562, 17561; KEGG R01026; MetaNetX MNXR95261 Closed in the default model.

77. MAR08519, EC 3.1.1.47
   2-acetyl-1-alkyl-sn-glycero-3-phosphocholine + H2O -> 1-alkyl-2-lysoglycerol-3-phosphocholine + acetate + H+  (extracellular)
   Genes: PLA2G7
   KEGG R04452; MetaNetX MNXR102323 Closed in the default model.

78. MAR08522
   1-radyl-2-acyl-sn-glycero-3-phosphocholine + H2O -> 1-alkyl-2-lysoglycerol-3-phosphocholine + H+ + fatty acid pool  (cytosol)
   MetaNetX MNXR102877

79. MAR08521
   1-alkyl-2-lysoglycerol-3-phosphocholine + acetyl-CoA -> 2-acetyl-1-alkyl-sn-glycero-3-phosphocholine + CoA  (cytosol)
   Genes: LPCAT2 or LPCAT1 or LPCAT4
   KEGG R03437; MetaNetX MNXR102325 Closed in the default model.

80. MAR07611, EC 3.1.1.47
   2-acetyl-1-alkyl-sn-glycero-3-phosphocholine + H2O -> 1-organyl-2-lyso-sn-glycero-3-phosphocholine + acetate + H+  (cytosol)
   Genes: PAFAH1B1 or PAFAH1B3 or PAFAH2 or ASPG or PAFAH1B2
   KEGG R04452; MetaNetX MNXR102323, MNXR108896 Closed in the default model.

81. MAR07613, EC 2.3.1.67
   1-organyl-2-lyso-sn-glycero-3-phosphocholine + acetyl-CoA -> 2-acetyl-1-alkyl-sn-glycero-3-phosphocholine + CoA  (cytosol)
   Genes: LPCAT2 or LPCAT1
   KEGG R03437; MetaNetX MNXR102325, MNXR108169 Closed in the default model.

82. MAR08518, EC 3.1.1.47
   2-acetyl-1-alkyl-sn-glycero-3-phosphocholine + H2O -> 1-alkyl-2-lysoglycerol-3-phosphocholine + acetate + H+  (cytosol)
   Genes: PAFAH1B1 or PAFAH1B3 or PAFAH2 or ASPG or PAFAH1B2
   KEGG R04452; MetaNetX MNXR102323 Closed in the default model.

83. RE3378C (MAR03824), EC 1.14.14.1
   1-alkyl-2-lysoglycerol-3-phosphocholine + H2O -> choline + H+ + 1-Alkyl-Sn-Glycerol 3-Phosphate  (cytosol) Closed in the default model.

84. RE3039C (MAR03382)
   acetyl-CoA + 1-Alkyl-Sn-Glycerol 3-Phosphate <-> CoA + 1-Alkyl-2-Acetyl-Sn-Glycerol 3-Phosphate  (cytosol)

85. Alkylacetylglycerophosphatase (MAR03383), EC 3.1.3.59
   H2O + 1-Alkyl-2-Acetyl-Sn-Glycerol 3-Phosphate <-> 1-alkyl-2-acetyl-sn-glycerol + Pi  (cytosol)
   Evidence: PMID 8786821

86. MAR08523, EC 3.1.4.4
   H2O + PC-LD pool -> choline + H+ + phosphatidate-LD-PC pool  (Golgi apparatus)
   Genes: PLD1 or PLD3 or PLD2 or PLD4
   KEGG R01310; MetaNetX MNXR102408 Closed in the default model.

87. Phosphatidate Cytidylyltransferase (MAR00122), EC 2.7.7.41
   CTP + H+ + phosphatidate-LD-PI pool -> PPi + CDP-diacylglycerol-LD-PI pool  (mitochondria)
   Genes: CDS2 or CDS1
   MetaNetX MNXR96563 Closed in the default model.

88. Diacylglycerol Phosphate Kinase (Homo Sapiens) (MAR00141), EC 2.7.1.107
   1,2-diacylglycerol-LD-TAG pool + ATP -> ADP + H+ + phosphatidate-LD-TAG pool  (nucleus)
   Genes: DGKZ or DGKI
   MetaNetX MNXR97113 Closed in the default model.

89. Phosphatidylethanolamine N-Methyltransferase (MAR01606), EC 2.1.1.17
   PE-LD pool + 3 SAM -> 3 H+ + PC-LD pool + 3 SAH  (endoplasmic reticulum)
   Genes: PEMT
   Evidence: PMID 9989271
   MetaNetX MNXR102503

90. MAR08525, EC 3.1.4.4
   H2O + PC-LD pool -> choline + H+ + phosphatidate-LD-PC pool  (endoplasmic reticulum)
   Genes: PLD1 or PLD3 or PLD2 or PLD4
   KEGG R01310; MetaNetX MNXR102408 Closed in the default model.

91. Phosphatidylserine Decarboxylase (MAR01658), EC 4.1.1.65
   H+ + PS-LD pool -> CO2 + PE-LD pool  (mitochondria)
   Genes: PISD
   Evidence: PMID 15052331, 9370338
   MetaNetX MNXR103241

92. Phosphatidylethanolamine N-Methyltransferase (MAR01603), EC 2.1.1.17
   PE-LD pool + 3 SAM -> 3 H+ + 3 SAH + PC-LD pool  (mitochondria)
   Genes: PEMT
   Evidence: PMID 9989271
   MetaNetX MNXR102503

93. Choline Phosphatase (MAR01586), EC 3.1.4.4
   H2O + PC-LD pool -> choline + H+ + phosphatidate-LD-PC pool  (mitochondria)
   Genes: PLD1
   Evidence: PMID 11481335, 8530346
   MetaNetX MNXR102408 Closed in the default model.

94. Alcohol Dehydrogenase (NADP+) (MAR03354), EC 1.1.1.2
   alkyl-glycerone-3-phosphate + H+ + NADPH -> NADP+ + 1-Alkyl-Sn-Glycerol 3-Phosphate  (cytosol)
   Genes: AKR1A1
   Evidence: PMID 3615425

Genes: GK5, GK2, GK, GK3, CHPT1, CEPT1, GPD1, GPD1L, GPD2, GPAM, GPAT3, GPAT4, GPAT2, ABHD5, AGPAT4, MBOAT2, AGPAT5, AGPAT3, AGPAT2, MBOAT1, LCLAT1, AGPAT1, CDS2, CDS1, PGS1, CRLS1, PLPP1, LPIN2, PLPPR2, PLPPR4, PLPPR3, LPIN3, LPIN1, PLPP2, PLPP5, PLPP3, PLPP4, CDIPT, SELENOI, PISD, PTDSS2, PTDSS1, PLD1, PLD3, PLD2, PLD4, PLD6, PLA2G10, PLA2G3, PLA2G4C, PLA2G4A, PLA2G2D, PLA2G12A, PLA2G5, PLA2G12B, PLA2G2F, PLA2G4D, PLB1, PLA2G4F, JMJD7-PLA2G4B, PLA2G1B, PLAAT3, PLA2G6, PLA2G2C, PLA2G4E, PLA2G2A, PLA2G2E, PLA2G4B, LPCAT2, LPCAT3, LPCAT1, LPCAT4, LYPLA2, PNPLA6, PLA2G15, LGALS13, CLC, LYPLA1, PNPLA7, PNPLA8, ASPG, CLCF1, LCAT, GPCPD1, CHKB, CHKA, PCYT1B, PCYT1A, CHAT, ACHE, BCHE, ETNK1, ETNK2, PHOSPHO1, PCYT2, PEMT, CYP27A1, AKR1A1, AGPS, PAFAH1B1, PAFAH1B3, PAFAH2, PAFAH1B2, PLA2G7, TKFC, ENPP6, DGKZ, DGKI, PTPMT1